Lactobacillus crispatus strain UMNLC10 (Tjmoutinho/Lactobacillus), a genome-scale metabolic model of Lactobacillus crispatus: subsystems with one or two reactions
The model file names no subsystems; reactions are grouped by the subsystem or pathway that their identifiers have in BiGG, VMH, KEGG or MetaCyc, so a group may be only a fragment of its pathway.

- H2O + NAD + trans-2-Methyl-5-isopropylhexa-2,5-dienal ⇌ NADH + 2 H+ + trans-2-Methyl-5-isopropylhexa-2,5-dienoic acid in the cytosol. trans-2-Methyl-5-isopropylhexa-2,5-dienal dehydrogenase (EC 1.2.1.-), encoded by 47770__SBML_DOTKSBML_DOT__peg_._1795.
- H2O + NAD + cis-2-Methyl-5-isopropylhexa-2,5-dienal ⇌ NADH + 2 H+ + cis-2-Methyl-5-isopropylhexa-2,5-dienoic acid in the cytosol. cis-2-Methyl-5-isopropylhexa-2,5-dienal dehydrogenase (EC 1.2.1.-), encoded by 47770__SBML_DOTKSBML_DOT__peg_._1795.
Subsystem: Limonene and pinene degradation

- S-Ribosylhomocysteine → Homocysteine + 4-5-dihydroxy-2-3-pentanedione in the cytosol. S-ribosylhomocysteine lyase (EC 4.4.1.21), encoded by 47770__SBML_DOTKSBML_DOT__peg_._673.
Subsystem: S-adenosyl-L-methionine cycle I

- ATP + D-fructose-6-phosphate ⇌ ADP + H+ + D-fructose-1,6-bisphosphate in the cytosol. ATP:D-fructose-6-phosphate 1-phosphotransferase (EC 2.7.1.11), encoded by 47770__SBML_DOTKSBML_DOT__peg_._569 or (47770__SBML_DOTKSBML_DOT__peg_._1039 or 47770__SBML_DOTKSBML_DOT__peg_._1040).
- D-fructose-1,6-bisphosphate ⇌ Glycerone-phosphate + Glyceraldehyde3-phosphate in the cytosol. D-fructose-1,6-bisphosphate D-glyceraldehyde-3-phosphate-lyase (glycerone-phosphate-forming) (EC 4.1.2.13), encoded by 47770__SBML_DOTKSBML_DOT__peg_._2025.
Subsystem: Methane metabolism

- ATP + CoA + Citrate ⇌ ADP + Phosphate + Acetyl-CoA + Oxaloacetate in the cytosol. acetyl-CoA:oxaloacetate C-acetyltransferase [(pro-S)-carboxymethyl-forming, ADP-phosphorylating] (EC 2.3.3.8), encoded by 47770__SBML_DOTKSBML_DOT__peg_._1739.
- L-Malate ⇌ H2O + Fumarate in the cytosol. (S)-malate hydro-lyase (fumarate-forming) (EC 4.2.1.2), encoded by 47770__SBML_DOTKSBML_DOT__peg_._523.
Subsystem: Citrate cycle (TCA cycle)

- H2O + PPi → 2 Phosphate + H+ in the cytosol. diphosphate phosphohydrolase (EC 3.6.1.1), encoded by 47770__SBML_DOTKSBML_DOT__peg_._774.
Subsystem: (aminomethyl)phosphonate degradation

- H2O + N-Acetyl-beta-alanine ⇌ Acetate + beta-Alanine in the cytosol. N-Acetyl-beta-alanine amidohydrolase (EC 3.5.1.21), encoded by 47770__SBML_DOTKSBML_DOT__peg_._1485.
Subsystem: beta-Alanine metabolism

- CTP + Ciliatine ⇌ PPi + H+ + CMPciliatine in the cytosol. CTP:ethanolamine-phosphate cytidylyltransferase (EC 2.7.7.14), encoded by 47770__SBML_DOTKSBML_DOT__peg_._1440.
Subsystem: Phosphonate and phosphinate metabolism

- H2O + NAD + beta-Alanopine ⇌ NADH + Pyruvate + H+ + beta-Alanine in the cytosol. N-(D-1-carboxyethyl)-beta-alanine:NAD+ oxidoreductase (beta-alanine-forming) (EC 1.5.1.26), encoded by 47770__SBML_DOTKSBML_DOT__peg_._517.
Subsystem: pyruvate fermentation to opines

- NAD + CoA + Acetaldehyde ⇌ NADH + Acetyl-CoA + H+ in the cytosol. acetaldehyde:NAD+ oxidoreductase (CoA-acetylating) (EC 1.2.1.10), encoded by 47770__SBML_DOTKSBML_DOT__peg_._962.
- L-Phenylalanine + H+ → CO2 + Phenethylamine in the cytosol. L-phenylalanine carboxy-lyase (phenylethylamine-forming) (EC 4.1.1.28, 4.1.1.53), encoded by 47770__SBML_DOTKSBML_DOT__peg_._1049.
Subsystem: Phenylalanine metabolism

- 2 Acetyl-CoA ⇌ CoA + Acetoacetyl-CoA in the cytosol. Acetyl-CoA:acetyl-CoA C-acetyltransferase (EC 2.3.1.9), encoded by 47770__SBML_DOTKSBML_DOT__peg_._160 or 47770__SBML_DOTKSBML_DOT__peg_._160.
- NAD + 1-Alcohol ⇌ NADH + H+ + RCHO in the cytosol. primary_alcohol:NAD+ oxidoreductase (EC 1.1.1.1, 1.1.1.71), encoded by 47770__SBML_DOTKSBML_DOT__peg_._962.
Subsystem: Fatty Acid Degradation

- H2O + 2 H+ + Citrulline ⇌ CO2 + NH3 + Ornithine in the cytosol. L-Citrulline N5-carbamoyldihydrolase (EC 3.5.1.20), encoded by 47770__SBML_DOTKSBML_DOT__peg_._469.
Subsystem: L-proline biosynthesis II (from arginine)

- UDP-N-acetyl-D-mannosamine + Undecaprenyl diphospho N-acetyl-glucosamine ⇌ UDP + N-Acetyl-beta-D-mannosaminyl-1,4-N-acetyl-D- glucosaminyldiphosphoundecaprenol in the cytosol. UDP-N-acetyl-D-mannosamine:N-acetyl-beta-D-glucosaminyldiphosphoundecaprenol beta-1,4-N-acetylmannosaminyltransferase (EC 2.4.1.187), encoded by 47770__SBML_DOTKSBML_DOT__peg_._49.
Subsystem: poly(ribitol phosphate) wall teichoic acid biosynthesis I (B. subtilis)

- S-Adenosyl-L-methionine + Cycloartenol ⇌ S-Adenosyl-homocysteine + H+ + 24-Methylenecycloartanol in the cytosol. rxn07312 (EC 2.1.1.41), encoded by 47770__SBML_DOTKSBML_DOT__peg_._516.
- S-Adenosyl-L-methionine + Zymosterol ⇌ S-Adenosyl-homocysteine + H+ + Fecosterol in the cytosol. S-Adenosyl-L-methionine:zymosterol C-methyltransferase (EC 2.1.1.41), encoded by 47770__SBML_DOTKSBML_DOT__peg_._516.
Subsystem: Steroid biosynthesis

- 2 Sucrose ⇌ D-Glucose + 1F-beta-D-Fructosylsucrose in the cytosol. sucrose:sucrose 1'-beta-D-fructosyltransferase (EC 2.4.1.99), encoded by 47770__SBML_DOTKSBML_DOT__peg_._51.
Subsystem: fructan biosynthesis

- Glycerol [cytosol] ⇌ Glycerol [extracellular]. glycerol transport in/out via diffusion reversible, encoded by 47770__SBML_DOTKSBML_DOT__peg_._2049.
Subsystem: glycerol degradation I

- ATP + Dephospho-CoA ⇌ Adenine + 2'-(5''-triphosphoribosyl)-3'-dephospho-CoA in the cytosol. ATP:3'-dephospho-CoA 5-triphosphoribosyltransferase (EC 2.4.2.52, 2.7.8.25), encoded by 47770__SBML_DOTKSBML_DOT__peg_._299.
Subsystem: citrate lyase activation

- L-Arginine + Glyceraldehyde3-phosphate ⇌ Phosphate + H+ + L-N2-(2-Carboxyethyl)arginine in the cytosol. rxn03762 (EC 2.5.1.66), encoded by 47770__SBML_DOTKSBML_DOT__peg_._1547.
Subsystem: Clavulanic acid biosynthesis

- Sedoheptulose 1,7-bisphosphate ⇌ Glycerone-phosphate + D-Erythrose4-phosphate in the cytosol. Sedoheptulose 1,7-bisphosphate D-glyceraldehyde-3-phosphate-lyase (EC 4.1.2.-, 4.1.2.13), encoded by 47770__SBML_DOTKSBML_DOT__peg_._2025.
- Phosphate + D-fructose-6-phosphate → H2O + Acetylphosphate + D-Erythrose4-phosphate in the cytosol. D-fructose-6-phosphate D-erythrose-4-phosphate-lyase (adding phosphate; acetyl-phosphate-forming) (EC 4.1.2.22), encoded by 47770__SBML_DOTKSBML_DOT__peg_._134.
Subsystem: Carbon fixation in photosynthetic organisms

- H2O + Acetyl-CoA + Acetoacetyl-CoA → CoA + H+ + HMG-CoA in the cytosol. acetyl-CoA:acetoacetyl-CoA C-acetyltransferase (thioester-hydrolysing, carboxymethyl-forming) (EC 2.3.3.10, 4.1.3.5), encoded by 47770__SBML_DOTKSBML_DOT__peg_._162.
Subsystem: Synthesis and degradation of ketone bodies

- CMP + 2 H+ + Plasmenylethanolamine ⇌ CDPethanolamine + 1-Alkenyl-2-acylglycerol in the cytosol. rxn07261 (EC 2.7.8.1), encoded by 47770__SBML_DOTKSBML_DOT__peg_._359.
- CDPethanolamine + 1-Alkyl-2-acylglycerol ⇌ CMP + 2 H+ + 1-Alkyl-2-acylglycerophosphoethanolamine in the cytosol. CDPethanolamine:1-alkyl-2-acylglycerol ethanolaminephosphotransferase (EC 2.7.8.1), encoded by 47770__SBML_DOTKSBML_DOT__peg_._359.
Subsystem: Ether lipid metabolism

- UDP-galactose + Undecaprenylphosphate ⇌ UMP + alpha-D-Galactosyl-diphosphoundecaprenol in the cytosol. UDP galactose:undecaprenyl-phosphate galactose phosphotransferase (EC 2.7.8.6), encoded by 47770__SBML_DOTKSBML_DOT__peg_._1819.
Subsystem: succinoglycan biosynthesis

- H2O + NAD + 1-Hydroxy-2-naphthaldehyde ⇌ NADH + 2 H+ + 1-Hydroxy-2-naphthoate in the cytosol. rxn03921 (EC 1.2.1.-), encoded by 47770__SBML_DOTKSBML_DOT__peg_._1795.
- H2O + NAD + o-Formylbenzoic acid ⇌ NADH + 2 H+ + Phthalate in the cytosol. 2-formylbenzoate:NAD+ oxidoreductase (EC 1.2.1.78), encoded by 47770__SBML_DOTKSBML_DOT__peg_._1795.
Subsystem: Polycyclic aromatic hydrocarbon degradation

- 2-Oxo-6-aminocaproate → H2O + H+ + delta1-Piperideine-2-carboxylate in the cytosol. 6-Amino-2-oxohexanoate cyclation, no gene assigned.
Subsystem: Lysine degradation

- S-Adenosyl-L-methionine + Apigenin ⇌ S-Adenosyl-homocysteine + H+ + Acacetin in the cytosol. S-Adenosyl-L-methionine:5,7,4'-trihydroxyflavone 4'-O-methyltransferase (EC 2.1.1.75), encoded by 47770__SBML_DOTKSBML_DOT__peg_._825.
Subsystem: Flavone and flavonol biosynthesis

- ACTN ⇌ (S)-Acetoin in the cytosol. (R)-Acetoin racemase (EC 5.1.2.4), encoded by 47770__SBML_DOTKSBML_DOT__peg_._871.
Subsystem: Butanoate metabolism

- ATP + Streptomycin ⇌ ADP + Streptomycin 6-phosphate in the cytosol. ATP:streptomycin 6-phosphotransferase (EC 2.7.1.72), encoded by 47770__SBML_DOTKSBML_DOT__peg_._1039 or 47770__SBML_DOTKSBML_DOT__peg_._1040.
Subsystem: Streptomycin biosynthesis

- Isopentenyldiphosphate + Farnesyldiphosphate → PPi + H+ + trans,trans,cis-Geranylgeranyl diphosphate in the cytosol. Farnesyl diphosphate:Isopentenyl diphosphate farnesyl cistransferase (EC 2.5.1.-), encoded by 47770__SBML_DOTKSBML_DOT__peg_._818.
Subsystem: rubber biosynthesis

- H2O + NADP + Nitrite ⇌ NADPH + H+ + Nitrate in the cytosol. nitrite:NADP+ oxidoreductase (EC 1.7.1.2, 1.7.1.3), encoded by 47770__SBML_DOTKSBML_DOT__peg_._935.
Subsystem: Nitrogen metabolism

- DMAPP + Leachianone G ⇌ PPi + H+ + Sophoraflavanone G in the cytosol. dimethylallyl-diphosphate:leachianone-G 2''-dimethylallyltransferase (EC 2.5.1.71), encoded by 47770__SBML_DOTKSBML_DOT__peg_._1689.
Subsystem: sophoraflavanone G biosynthesis

- NAD + 6-Phospho-D-gluconate ⇌ NADH + CO2 + D-Ribulose5-phosphate in the cytosol. rxn11040 (EC 1.1.1.343, 1.1.1.44), encoded by 47770__SBML_DOTKSBML_DOT__peg_._997.
Subsystem: heterolactic fermentation

- ADP [cytosol] + Phosphate [cytosol] + 4 H+ [extracellular] ⇌ H2O [cytosol] + ATP [cytosol] + 3 H+ [cytosol]. F(1)-ATPase (EC 3.6.3.14, 7.1.2.2), encoded by 47770__SBML_DOTKSBML_DOT__peg_._303 and 47770__SBML_DOTKSBML_DOT__peg_._304 and 47770__SBML_DOTKSBML_DOT__peg_._305 and 47770__SBML_DOTKSBML_DOT__peg_._306 and 47770__SBML_DOTKSBML_DOT__peg_._307.
Subsystem: ATP biosynthesis

- L-Alanine ⇌ D-Alanine in the cytosol. alanine racemase (EC 5.1.1.1), encoded by 47770__SBML_DOTKSBML_DOT__peg_._1267 or 47770__SBML_DOTKSBML_DOT__peg_._648.
- ATP + 2 D-Alanine → ADP + Phosphate + H+ + Ala-Ala in the cytosol. D-AlanineD-Alanine ligase (ADP-forming) (EC 6.3.2.4), no gene assigned.
Subsystem: D-Alanine metabolism

- CTP + KDO → PPi + H+ + CMP-KDO in the cytosol. CTP:3-deoxy-D-manno-octulosonate cytidylyltransferase (EC 2.7.7.38), encoded by 47770__SBML_DOTKSBML_DOT__peg_._817.
Subsystem: Lipopolysaccharide biosynthesis

- D-Lactate + Ubiquinone-8 → Pyruvate + Ubiquinol-8 in the cytosol. D-lactate dehydrogenase (EC 1.1.-.-, 1.1.2.4, 1.1.5.-), encoded by 47770__SBML_DOTKSBML_DOT__peg_._2109.
Subsystem: superpathway of methylglyoxal degradation

- NADH + H+ + Ubiquinone-8 → NAD + Ubiquinol-8 in the cytosol. dihydronicotinamide adenine dinucleotide-coenzyme Q reductase (EC 1.6.5.2, 1.6.5.3, 1.6.5.9), encoded by 47770__SBML_DOTKSBML_DOT__peg_._2013.
Subsystem: aerobic respiration I (cytochrome c)

- H2O + 2'-Hydroxybiphenyl-2-sulfinate ⇌ Sulfite + 2-Biphenylol in the cytosol. 2'-hydroxybiphenyl-2-sulfinate sulfohydrolase (EC 3.13.1.3), encoded by 47770__SBML_DOTKSBML_DOT__peg_._718.
Subsystem: dibenzothiophene desulfurization

- H2O + 3-Ketolactose ⇌ beta-D-Glucose + 3-Keto-beta-D-galactose in the cytosol. 3-Ketolactose galactohydrolase (EC 3.2.1.23), encoded by 47770__SBML_DOTKSBML_DOT__peg_._1114 or 47770__SBML_DOTKSBML_DOT__peg_._1120.
Subsystem: lactose degradation II

- Violaxanthin ⇌ Neoxanthin in the cytosol. violaxanthin-neoxanthin isomerase (epoxide-opening) (EC 5.3.99.9), encoded by 47770__SBML_DOTKSBML_DOT__peg_._1202 or 47770__SBML_DOTKSBML_DOT__peg_._1506.
- 9'-cis-Neoxanthin ⇌ 9-cis-Violaxanthin in the cytosol. violaxanthin-neoxanthin isomerase (epoxide-opening) (EC 5.3.99.9), encoded by 47770__SBML_DOTKSBML_DOT__peg_._1202 or 47770__SBML_DOTKSBML_DOT__peg_._1506.
Subsystem: Carotenoid biosynthesis

- (Z)-Phenylacetaldehyde oxime ⇌ H2O + Benzyl cyanide in the cytosol. (Z)-phenylacetaldehyde-oxime hydro-lyase (EC 4.99.1.7), encoded by 47770__SBML_DOTKSBML_DOT__peg_._1267.
Subsystem: Cyanoamino acid metabolism

- NADH + H+ + Chloral hydrate ⇌ H2O + NAD + Trichloroethanol in the cytosol. Trichloroethanol:NAD+ oxidoreductase (EC 1.1.1.1), encoded by 47770__SBML_DOTKSBML_DOT__peg_._962.
Subsystem: Metabolism of xenobiotics by cytochrome P450

- ATP + Glycerol ⇌ ADP + H+ + Glycerol-3-phosphate in the cytosol. ATP:glycerol 3-phosphotransferase (EC 2.7.1.30), encoded by 47770__SBML_DOTKSBML_DOT__peg_._723.
- NAD + Glycerol ⇌ NADH + H+ + D-Glyceraldehyde in the cytosol. Glycerol:NAD+ oxidoreductase (EC 1.1.1.-, 1.1.1.1, 1.1.1.21), encoded by 47770__SBML_DOTKSBML_DOT__peg_._962.
Subsystem: Glycerolipid metabolism

- Phosphate + H+ + GDP-L-galactose ⇌ GDP + L-Galactose 1-phosphate in the cytosol. rxn07493 (EC 2.7.7.-, 2.7.7.69), encoded by 47770__SBML_DOTKSBML_DOT__peg_._1136.
Subsystem: Ascorbate and aldarate metabolism

- CMP-N-acetylneuraminate + GM3 ⇌ CMP + H+ + GD3 in the cytosol. CMP-N-acetylneuraminate:alpha-N-acetylneuraminyl-2,3-beta-D-galactoside alpha-2,8-N-acetylneuraminyltransferase (EC 2.4.99.8), encoded by 47770__SBML_DOTKSBML_DOT__peg_._883.
- H2O + GM1 ⇌ Galactose + GM2 in the cytosol. D-Galactosyl-N-acetyl-D-galactosaminyl-(N-acetylneuraminyl)-D- galactosyl-D-glucosylceramide galactohydrolase (EC 3.2.1.23), encoded by 47770__SBML_DOTKSBML_DOT__peg_._1114 or 47770__SBML_DOTKSBML_DOT__peg_._1120.
Subsystem: Glycosphingolipid biosynthesis - ganglio series

- H+ + 4-Carboxymuconolactone → CO2 + 3-oxoadipate-enol-lactone in the cytosol. 4-Carboxymuconolactone carboxy-lyase (EC 4.1.1.44), encoded by 47770__SBML_DOTKSBML_DOT__peg_._956.
- H2O + NAD + CO2 + Quinol → NADH + O2 + 2 H+ + 4-Hydroxybenzoate in the cytosol. 4-hydroxybenzoate,NADH:oxygen oxidoreductase (1-hydroxylating, decarboxylating) (EC 1.14.13.64), no gene assigned.
Subsystem: Benzoate degradation

- Homocysteine + S-Methyl-L-methionine ⇌ 2 L-Methionine + H+ in the cytosol. S-methylmethionine homocysteine transmethylase (EC 2.1.1.10), encoded by 47770__SBML_DOTKSBML_DOT__peg_._1170.
Subsystem: L-methionine salvage from L-homocysteine

- Mandelonitrile + Vicianose ⇌ H2O + (R)-Vicianin in the cytosol. rxn02604 (EC 3.2.1.119), encoded by 47770__SBML_DOTKSBML_DOT__peg_._381.
Subsystem: vicianin bioactivation

- NADPH + H+ + N2-Acetyl-L-aminoadipyl-delta-phosphate → NADP + Phosphate + N2-Acetyl-L-aminoadipate semialdehyde in the cytosol. rxn04658 (EC 1.2.1.-), encoded by 47770__SBML_DOTKSBML_DOT__peg_._1795.
Subsystem: L-lysine biosynthesis V

- H2O + H+ + 5'-Deoxy-5-fluorocytidine ⇌ NH3 + Doxifluridine in the cytosol. 5'-deoxy-5-fluorocytidine aminohydrolase (EC 3.5.4.5), encoded by 47770__SBML_DOTKSBML_DOT__peg_._886.
Subsystem: Drug metabolism - other enzymes

- CO2 + 2-Oxobutyrate ⇌ H+ + Methyloxaloacetate in the cytosol. methyloxaloacetate carboxy-lyase (2-oxobutanoate-forming) (EC 4.1.1.3), encoded by 47770__SBML_DOTKSBML_DOT__peg_._1580.
Subsystem: C5-Branched dibasic acid metabolism

- ATP + Sedoheptulose7-phosphate ⇌ ADP + H+ + Sedoheptulose 1,7-bisphosphate in the cytosol. ATP:Sedoheptulose 7-phosphate 1-phosphotransferase (EC 2.7.1.11), encoded by 47770__SBML_DOTKSBML_DOT__peg_._569 or (47770__SBML_DOTKSBML_DOT__peg_._1039 or 47770__SBML_DOTKSBML_DOT__peg_._1040).
Subsystem: sedoheptulose bisphosphate bypass

- NADP + D-glucose-6-phosphate ⇌ NADPH + H+ + 6-phospho-D-glucono-1-5-lactone in the cytosol. D-glucose-6-phosphate:NADP+ 1-oxidoreductase (EC 1.1.1.363, 1.1.1.49), encoded by 47770__SBML_DOTKSBML_DOT__peg_._1925.
Subsystem: pentose phosphate pathway (oxidative branch) I

- ATP + L-Glutamate + Dihydropteroate → ADP + Phosphate + H+ + Dihydrofolate in the cytosol. 7,8-dihydropteroate:L-glutamate ligase (ADP-forming) (EC 6.3.2.12, 6.3.2.17), encoded by 47770__SBML_DOTKSBML_DOT__peg_._347 and 47770__SBML_DOTKSBML_DOT__peg_._347.
- ATP + L-Glutamate + Tetrahydrofolate → ADP + Phosphate + H+ + THF-L-glutamate in the cytosol. Tetrahydrofolate:L-glutamate gamma-ligase (ADP-forming) (EC 6.3.2.17), encoded by 47770__SBML_DOTKSBML_DOT__peg_._347 and 47770__SBML_DOTKSBML_DOT__peg_._347.
Subsystem: Folate biosynthesis

- D-Arabinonate ⇌ H2O + 2-Dehydro-3-deoxy-D-xylonate in the cytosol. D-Arabinonate hydro-lyase (EC 4.2.1.5), encoded by 47770__SBML_DOTKSBML_DOT__peg_._192 or 47770__SBML_DOTKSBML_DOT__peg_._77.
Subsystem: superpathway of pentose and pentitol degradation

- NAD + CoA + 4MOP → NADH + CO2 + Isovaleryl-CoA in the cytosol. 4-methyl-2-oxopentanoate:NAD+ oxidoreductase (CoA-mehtylpropanoylating) (EC 1.2.1.25), no gene assigned.
Subsystem: L-leucine degradation I

- CoA + CO2 + Acetoacetyl-ACP → Acetyl-CoA + Malonyl-acyl-carrierprotein- in the cytosol. FabH (EC 2.3.1.180), no gene assigned.
- ocdca + ACP → H2O + Octadecanoyl-ACP in the cytosol. fatty-acyl-ACP hydrolase (EC 3.1.2.14), no gene assigned.
Subsystem: Fatty acid biosynthesis

- UDP-N-acetylglucosamine + Undecaprenylphosphate → UMP + Undecaprenyl diphospho N-acetyl-glucosamine in the cytosol. UDP-N-acetyl-D-glucosamine:undecaprenyl-phosphate N-acetyl-D-glucosamine phosphotransferase (EC 2.7.8.33), no gene assigned.
Subsystem: enterobacterial common antigen biosynthesis

- 1-4-Dihydroxy-2-naphthoate + Farnesylfarnesylgeraniol → CO2 + PPi + 2-Demethylmenaquinol 8 in the cytosol. 1,4-dihydroxy-2-naphthoate octaprenyltransferase (EC 2.5.1.74), no gene assigned.
- S-Adenosyl-L-methionine + 2-Demethylmenaquinol 8 → S-Adenosyl-homocysteine + H+ + Menaquinol 8 in the cytosol. S-adenosylmethione:2-demthylmenaquinole methyltransferase (menaquinone 8) (EC 2.1.1.163), no gene assigned.
Subsystem: superpathway of chorismate metabolism

- NAD + CoA + 3MOP → NADH + CO2 + 2-Methylbutyryl-CoA in the cytosol. (S)-3-methyl-2-oxopentanoate:NAD+ 2-oxidoreductase (CoA-methylbutanoylating) (EC 1.2.1.-, 1.2.1.25), no gene assigned.
Subsystem: L-isoleucine degradation I